Glycolysis/gluconeogenesis in Enterococcus faecalis 2630V05
Subsystem of AGORA2 Enterococcus faecalis 2630V05, a genome-scale metabolic model of Enterococcus faecalis 2630V05, version 2.01. It holds 30 reactions and 35 genes.

1. 6-phospho-beta-glucosidase (6PHBG), EC 3.2.1.86
   H2O + Salicin 6-phosphate => 2-(Hydroxymethyl)phenol + D-Glucose 6-phosphate  (cytosol)
   Genes: Q9M_RS11365 or Q9M_RS06215 or Q9M_RS11360 or Q9M_RS10070 or Q9M_RS05590 or Q9M_RS04765 or Q9M_RS11455
   MetaNetX MNXR68225

2. alpha-D-Glucose 6-phosphate ketol-isomerase (G6PI), EC 5.3.1.9
   D-Glucose 6-phosphate <=> beta-D-glucose 6-phosphate  (cytosol)
   Genes: Q9M_RS05620
   MetaNetX MNXR69084

3. beta-D-Glucose 6-phosphate ketol-isomerase (G6PI3), EC 5.3.1.9
   beta-D-glucose 6-phosphate <=> D-Fructose 6-phosphate  (cytosol)
   Genes: Q9M_RS05620
   MetaNetX MNXR82946

4. Phosphofructokinase (PFK), EC 2.7.1.11
   ATP + D-Fructose 6-phosphate => ADP + D-Fructose 1,6-bisphosphate + H+  (cytosol)
   Genes: 1151196.3.2128_22.peg
   MetaNetX MNXR102507

5. Fructose-Bisphosphate Aldolase (FBA), EC 4.1.2.13
   D-Fructose 1,6-bisphosphate <=> Dihydroxyacetone phosphate + Glyceraldehyde 3-phosphate  (cytosol)
   Genes: 1151196.3.163_5.peg
   Rhea 14732; KEGG R01068; MetaNetX MNXR99459

6. Triose-Phosphate Isomerase (TPI), EC 5.3.1.1
   Dihydroxyacetone phosphate <=> Glyceraldehyde 3-phosphate  (cytosol)
   Genes: 1151196.3.937_45.peg
   KEGG R01015; MetaNetX MNXR104918

7. Glyceraldehyde-3-Phosphate Dehydrogenase (GAPD), EC 1.2.1.12, 1.2.1.59
   Glyceraldehyde 3-phosphate + NAD+ + phosphate <=> 3-Phospho-D-glyceroyl phosphate + H+ + NADH  (cytosol)
   Rhea 10303; KEGG R01061; MetaNetX MNXR100040

8. Phosphoglycerate Kinase (PGK), EC 2.7.2.3
   3-Phospho-D-glycerate + ATP <=> 3-Phospho-D-glyceroyl phosphate + ADP  (cytosol)
   Genes: 1151196.3.938_30.peg
   Rhea 14804; KEGG R01512; MetaNetX MNXR102538

9. Fructose-Bisphosphatase (FBP), EC 3.1.3.11
   D-Fructose 1,6-bisphosphate + H2O => D-Fructose 6-phosphate + phosphate  (cytosol)
   Genes: 1151196.3.419_9.peg
   MetaNetX MNXR99465

10. Glucose-6-Phosphate Isomerase (PGI), EC 5.3.1.9
   D-Glucose 6-phosphate <=> D-Fructose 6-phosphate  (cytosol)
   Genes: 1151196.3.405_27.peg
   MetaNetX MNXR102535

11. phosphoglucomutase (PGMT2), EC 5.4.2.2
   beta D-Glucose 1-phosphate <=> beta-D-glucose 6-phosphate  (cytosol)
   Genes: Q9M_RS16370 or Q9M_RS13580
   MetaNetX MNXR6562

12. Phosphoglucomutase (PGMT), EC 5.4.2.2, 5.4.2.5, 5.4.2.8
   D-Glucose 1-phosphate <=> D-Glucose 6-phosphate  (cytosol)
   KEGG R08639; MetaNetX MNXR102548

13. Salicin 6 phosphate glucohydrolase (6PHBG2), EC 3.2.1.86
   H2O + Salicin 6-phosphate => 2-(Hydroxymethyl)phenol + beta-D-glucose 6-phosphate  (cytosol)
   Genes: Q9M_RS11365 or Q9M_RS06215 or Q9M_RS10070 or Q9M_RS11360 or Q9M_RS05590 or Q9M_RS04765 or Q9M_RS11455
   MetaNetX MNXR54928

14. Arbutin 6-phosphate glucohydrolase (AB6PGH), EC 3.2.1.86
   Arbutin 6-phosphate + H2O => D-Glucose 6-phosphate + Hydroquinone  (cytosol)
   Genes: Q9M_RS06215 or Q9M_RS11365 or Q9M_RS11360 or Q9M_RS05590 or Q9M_RS10070 or Q9M_RS04765 or Q9M_RS11455
   MetaNetX MNXR80352

15. Arbutin 6-phosphate glucohydrolase (AB6PGH2), EC 3.2.1.86
   Arbutin 6-phosphate + H2O => beta-D-glucose 6-phosphate + Hydroquinone  (cytosol)
   Genes: Q9M_RS11455 or Q9M_RS04765 or Q9M_RS05590 or Q9M_RS11360 or Q9M_RS10070 or Q9M_RS11365 or Q9M_RS06215
   MetaNetX MNXR79708

16. Acetyl Coenzyme A Synthetase (ACS), EC 6.2.1.1
   Acetate + ATP + CoA => Acetyl-CoA + AMP + Diphosphate  (cytosol)
   Rhea 23179; KEGG R00235; MetaNetX MNXR95413

17. pyruvate dehydrogenase (dihydrolipoamide) reversible (PDHbr), EC 2.3.1.12
   S-Acetyldihydrolipoamide + CoA <=> Acetyl-CoA + dihydrolipoamide  (cytosol)
   Genes: Q9M_RS05315
   MetaNetX MNXR55828

18. pyruvate dehydrogenase (dihydrolipoamide dehydrogenase) (PDHc), EC 1.8.1.4
   dihydrolipoamide + NAD+ => H+ + lipoamide + NADH  (cytosol)
   Genes: Q9M_RS06720 or Q9M_RS05320
   MetaNetX MNXR55548

19. alcohol dehydrogenase (ethanol) (ALCD2x), EC 1.1.1.1, 1.1.1.71
   Ethanol + NAD+ <=> Acetaldehyde + H+ + NADH  (cytosol)
   Genes: Q9M_RS06350 or Q9M_RS13310 or Q9M_RS07525
   Rhea 25293; KEGG R00754; MetaNetX MNXR95725

20. 6-phospho-beta-glucosidase (BGLA1), EC 3.2.1.86
   6-Phospho-beta-D-glucosyl-(1,4)-D-glucose + H2O => D-Glucose 6-phosphate + D-glucose  (cytosol)
   Genes: Q9M_RS11455 or Q9M_RS04765 or Q9M_RS05590 or Q9M_RS11360 or Q9M_RS10070 or Q9M_RS11365 or Q9M_RS06215
   MetaNetX MNXR93692

21. aldose 1-epimerase (glucose), reversible (GALM1r), EC 5.1.3.3
   beta D-glucose <=> D-glucose  (cytosol)
   Genes: Q9M_RS03695 or Q9M_RS13575
   MetaNetX MNXR93728

22. Hexokinase (D-Glucose:ATP) (HEX1), EC 2.7.1.1, 2.7.1.2
   ATP + D-glucose => ADP + D-Glucose 6-phosphate + H+  (cytosol)
   Genes: Q9M_RS10960
   Rhea 17828; KEGG R00299; MetaNetX MNXR100612

23. Enolase (ENO), EC 4.2.1.11
   D-Glycerate 2-phosphate <=> H2O + Phosphoenolpyruvate  (cytosol)
   Genes: 1151196.3.936_3.peg
   Rhea 10167; KEGG R00658; MetaNetX MNXR97932

24. Pyruvate Kinase (PYK), EC 2.7.1.40
   ADP + H+ + Phosphoenolpyruvate => ATP + Pyruvate  (cytosol)
   Genes: 1151196.3.2129_36.peg
   Rhea 18160; KEGG R00200; MetaNetX MNXR103371

25. L-Lactate Dehydrogenase (LDH_L), EC 1.1.1.27
   L-lactate + NAD+ <=> H+ + NADH + Pyruvate  (cytosol)
   Genes: Q9M_RS15690 or Q9M_RS12135
   Rhea 23447; KEGG R00703; MetaNetX MNXR101040

26. Pyruvate,phosphate dikinase. (PPDK), EC 2.7.9.1
   ATP + phosphate + Pyruvate => AMP + H+ + Phosphoenolpyruvate + Diphosphate  (cytosol)
   Genes: Q9M_RS14215
   MetaNetX MNXR4389

27. fructose-1-phosphate kinase (FRUK), EC 2.7.1.56
   ATP + D-Fructose 1-phosphate => ADP + D-Fructose 1,6-bisphosphate + H+  (cytosol)
   Genes: (Q9M_RS12390 or Q9M_RS07435) and (Q9M_RS12390 or Q9M_RS12515)
   MetaNetX MNXR2301

28. ATPD-glucose 6-phosphotransferase (HEXb), EC 2.7.1.1
   ATP + beta D-glucose => ADP + beta-D-glucose 6-phosphate + H+  (cytosol)
   Genes: Q9M_RS10960
   MetaNetX MNXR5673

29. Phosphofructokinase (PFK_2), EC 2.7.1.11
   ATP + D-Tagatose 6-phosphate => ADP + H+ + D-Tagatose 1,6-biphosphate  (cytosol)
   Genes: ((Q9M_RS12390 or Q9M_RS07435) and (Q9M_RS12390 or Q9M_RS12515)) or Q9M_RS14315
   MetaNetX MNXR4173

30. Phosphoglycerate Mutase (PGM), EC 5.4.2.1, 5.4.2.11, 5.4.2.12
   D-Glycerate 2-phosphate <=> 3-Phospho-D-glycerate  (cytosol)
   Genes: 1151196.3.2343_33.peg
   Rhea 15904; KEGG R01518; MetaNetX MNXR102547

Genes: Q9M_RS11365, Q9M_RS06215, Q9M_RS11360, Q9M_RS10070, Q9M_RS05590, Q9M_RS04765, Q9M_RS11455, Q9M_RS06350, Q9M_RS13310, Q9M_RS07525, 1151196.3.936_3.peg, 1151196.3.163_5.peg, 1151196.3.419_9.peg, Q9M_RS12390, Q9M_RS07435, Q9M_RS12515, Q9M_RS05620, Q9M_RS03695, Q9M_RS13575, Q9M_RS10960, Q9M_RS15690, Q9M_RS12135, Q9M_RS05315, Q9M_RS06720, Q9M_RS05320, 1151196.3.2128_22.peg, Q9M_RS14315, 1151196.3.405_27.peg, 1151196.3.938_30.peg, 1151196.3.2343_33.peg, Q9M_RS16370, Q9M_RS13580, Q9M_RS14215, 1151196.3.2129_36.peg, 1151196.3.937_45.peg